C_acetobutylicum (DriesClose/Validation-PaRMMoSaHN): coumarin biosynthesis (via 2-coumarate)
Organism: an organism or community that the file does not name
15 reactions and 8 genes.

1. cellobiose glucohydrolase (rxn00020_c0), EC 3.2.1.21
   H2O + CELB → 2 beta-D-Glucose  (cytosol)
   Genes: BCPNCO_02160 or BCPNCO_03970 or BCPNCO_05680 or BCPNCO_05725 or BCPNCO_07340 or BCPNCO_07355 or BCPNCO_15145 or BCPNCO_19160

2. cellobiose glucohydrolase (rxn00222_c0), EC 3.2.1.21
   H2O + CELB → 2 D-Glucose  (cytosol)
   Genes: BCPNCO_02160 or BCPNCO_03970 or BCPNCO_05680 or BCPNCO_05725 or BCPNCO_07340 or BCPNCO_07355 or BCPNCO_15145 or BCPNCO_19160

3. beta-glucosidase (methyl-alpha-D-glucoside) (rxn09978_c0), EC 3.2.1.21
   H2O + alpha-Methyl-D-glucoside ⇌ D-Glucose + Methanol  (cytosol)
   Genes: BCPNCO_02160 or BCPNCO_03970 or BCPNCO_05680 or BCPNCO_05725 or BCPNCO_07340 or BCPNCO_07355 or BCPNCO_15145 or BCPNCO_19160

4. beta-glucosidase (rxn09979_c0), EC 3.2.1.21
   H2O + beta-Methylglucoside ⇌ D-Glucose + Methanol  (cytosol)
   Genes: BCPNCO_02160 or BCPNCO_03970 or BCPNCO_05680 or BCPNCO_05725 or BCPNCO_07340 or BCPNCO_07355 or BCPNCO_15145 or BCPNCO_19160

5. beta-D-Glucosyl-2-coumarinate glucohydrolase (rxn03402_c0), EC 3.2.1.21
   H2O + beta-D-Glucosyl-2-coumarinate → D-Glucose + 2-Coumarinate  (cytosol)
   Genes: BCPNCO_02160 or BCPNCO_03970 or BCPNCO_05680 or BCPNCO_05725 or BCPNCO_07340 or BCPNCO_07355 or BCPNCO_15145 or BCPNCO_19160

6. D-Glucoside glucohydrolase (rxn06403_c0), EC 3.2.1.21
   H2O + D-Glucoside → D-Glucose + ROH  (cytosol)
   Genes: BCPNCO_02160 or BCPNCO_03970 or BCPNCO_05680 or BCPNCO_05725 or BCPNCO_07340 or BCPNCO_07355 or BCPNCO_15145 or BCPNCO_19160

7. Cyanoglycoside glucohydrolase (rxn06823_c0), EC 3.2.1.21
   H2O + Cyanoglycoside → D-Glucose + Cyanohydrin  (cytosol)
   Genes: BCPNCO_02160 or BCPNCO_03970 or BCPNCO_05680 or BCPNCO_05725 or BCPNCO_07340 or BCPNCO_07355 or BCPNCO_15145 or BCPNCO_19160

8. cellobiose glucohydrolase (rxn15007_c0), EC 3.2.1.21
   H2O + beta-Cellobiose → 2 beta-D-Glucose  (cytosol)
   Genes: BCPNCO_02160 or BCPNCO_03970 or BCPNCO_05680 or BCPNCO_05725 or BCPNCO_07340 or BCPNCO_07355 or BCPNCO_15145 or BCPNCO_19160

9. cellobiose glucohydrolase (rxn15033_c0), EC 3.2.1.21
   H2O + alpha-Cellobiose → 2 ALPHA-D-GLUCOSE  (cytosol)
   Genes: BCPNCO_02160 or BCPNCO_03970 or BCPNCO_05680 or BCPNCO_05725 or BCPNCO_07340 or BCPNCO_07355 or BCPNCO_15145 or BCPNCO_19160

10. Cyanoglycoside glucohydrolase (rxn15501_c0), EC 3.2.1.21
   H2O + Cyanoglycoside → beta-D-Glucose + Cyanohydrin  (cytosol)
   Genes: BCPNCO_02160 or BCPNCO_03970 or BCPNCO_05680 or BCPNCO_05725 or BCPNCO_07340 or BCPNCO_07355 or BCPNCO_15145 or BCPNCO_19160

11. Cyanoglycoside glucohydrolase (rxn15502_c0), EC 3.2.1.21
   H2O + Cyanoglycoside → Cyanohydrin + ALPHA-D-GLUCOSE  (cytosol)
   Genes: BCPNCO_02160 or BCPNCO_03970 or BCPNCO_05680 or BCPNCO_05725 or BCPNCO_07340 or BCPNCO_07355 or BCPNCO_15145 or BCPNCO_19160

12. beta-D-Glucosyl-2-coumarinate glucohydrolase (rxn15505_c0), EC 3.2.1.21
   H2O + beta-D-Glucosyl-2-coumarinate → beta-D-Glucose + 2-Coumarinate  (cytosol)
   Genes: BCPNCO_02160 or BCPNCO_03970 or BCPNCO_05680 or BCPNCO_05725 or BCPNCO_07340 or BCPNCO_07355 or BCPNCO_15145 or BCPNCO_19160

13. beta-D-Glucosyl-2-coumarinate glucohydrolase (rxn15506_c0), EC 3.2.1.21
   H2O + beta-D-Glucosyl-2-coumarinate → 2-Coumarinate + ALPHA-D-GLUCOSE  (cytosol)
   Genes: BCPNCO_02160 or BCPNCO_03970 or BCPNCO_05680 or BCPNCO_05725 or BCPNCO_07340 or BCPNCO_07355 or BCPNCO_15145 or BCPNCO_19160

14. 1,4-beta-D-Glucan glucohydrolase (rxn15575_c0), EC 3.2.1.21
   H2O + Cellulose → beta-D-Glucose  (cytosol)
   Genes: BCPNCO_02160 or BCPNCO_03970 or BCPNCO_05680 or BCPNCO_05725 or BCPNCO_07340 or BCPNCO_07355 or BCPNCO_15145 or BCPNCO_19160

15. Extracellular cellulose degradation (rxn90112_c0), EC 3.2.1.21
   499 H2O + Cellulose-e0 → 500 D-Glucose  (extracellular space)
   Genes: BCPNCO_02160 or BCPNCO_03970 or BCPNCO_05680 or BCPNCO_05725 or BCPNCO_07340 or BCPNCO_07355 or BCPNCO_15145 or BCPNCO_19160

Genes: BCPNCO_02160, BCPNCO_03970, BCPNCO_05680, BCPNCO_05725, BCPNCO_07340, BCPNCO_07355, BCPNCO_15145, BCPNCO_19160